One subsystem of BOFsensitivity_PA (jdtibochab/sensitivityAnalysis), a genome-scale metabolic model of an organism or community that the file does not name: 12 reactions.

reaction | equation | compartment | EC | gene rule | PMID
spectral decomposition of solar light measured from Earth's surface | photon (380 to 750 nm, visible spectrum) [extracellular space] → 4.26984e-05 photon (281 to 306 nm, UVB) [cytosol] + 0.0882531 photon (406 to 454 nm, indigo/blue) [thylakoid lumen] + 0.187391 photon (378 to 482 nm, violet/blue) [thylakoid lumen] + 0.114958 photon (417 to 472 nm, indigo/blue) [chloroplast] + 0.185664 photon (608 to 666 nm, orange/red) [chloroplast] + 0.0836165 photon (659 to 684 nm, red) [thylakoid lumen] + 0.0944049 photon (662 to 691 nm, red) [thylakoid lumen] + 0.19581 Photon (451 to 526 nm, blue/green) [chloroplast] | several | - | - | -
spectral decomposition of solar light measured from outer space | photon (380 to 750 nm, visible spectrum) [extracellular space] → 0.00912663 photon (281 to 306 nm, UVB) [cytosol] + 0.107054 photon (406 to 454 nm, indigo/blue) [thylakoid lumen] + 0.224062 photon (378 to 482 nm, violet/blue) [thylakoid lumen] + 0.133592 photon (417 to 472 nm, indigo/blue) [chloroplast] + 0.171752 photon (608 to 666 nm, orange/red) [chloroplast] + 0.0728979 photon (659 to 684 nm, red) [thylakoid lumen] + 0.0843155 photon (662 to 691 nm, red) [thylakoid lumen] + 0.20968 Photon (451 to 526 nm, blue/green) [chloroplast] | several | - | - | - Closed in the default model.
spectral decomposition of 60W incandescent light bulb | photon (380 to 750 nm, visible spectrum) [extracellular space] → 1.65225e-05 photon (281 to 306 nm, UVB) [cytosol] + 0.00999388 photon (406 to 454 nm, indigo/blue) [thylakoid lumen] + 0.0246023 photon (378 to 482 nm, violet/blue) [thylakoid lumen] + 0.0162762 photon (417 to 472 nm, indigo/blue) [chloroplast] + 0.229913 photon (608 to 666 nm, orange/red) [chloroplast] + 0.127541 photon (659 to 684 nm, red) [thylakoid lumen] + 0.152917 photon (662 to 691 nm, red) [thylakoid lumen] + 0.053691 Photon (451 to 526 nm, blue/green) [chloroplast] | several | - | - | - Closed in the default model.
spectral decomposition of 18W warm white fluorescent light bulb | photon (380 to 750 nm, visible spectrum) [extracellular space] → 0.0226083 photon (281 to 306 nm, UVB) [cytosol] + 0.152956 photon (406 to 454 nm, indigo/blue) [thylakoid lumen] + 0.231224 photon (378 to 482 nm, violet/blue) [thylakoid lumen] + 0.152106 photon (417 to 472 nm, indigo/blue) [chloroplast] + 0.159332 photon (608 to 666 nm, orange/red) [chloroplast] + 0.0351273 photon (659 to 684 nm, red) [thylakoid lumen] + 0.037872 photon (662 to 691 nm, red) [thylakoid lumen] + 0.11038 Photon (451 to 526 nm, blue/green) [chloroplast] | several | - | - | - Closed in the default model.
spectral decomposition of 215W cool white fluorescent light bulb | photon (380 to 750 nm, visible spectrum) [extracellular space] → 9.86916e-05 photon (281 to 306 nm, UVB) [cytosol] + 0.0979155 photon (406 to 454 nm, indigo/blue) [thylakoid lumen] + 0.15074 photon (378 to 482 nm, violet/blue) [thylakoid lumen] + 0.107797 photon (417 to 472 nm, indigo/blue) [chloroplast] + 0.194659 photon (608 to 666 nm, orange/red) [chloroplast] + 0.0307226 photon (659 to 684 nm, red) [thylakoid lumen] + 0.0313578 photon (662 to 691 nm, red) [thylakoid lumen] + 0.11138 Photon (451 to 526 nm, blue/green) [chloroplast] | several | - | - | - Closed in the default model.
spectral decomposition of metal halide lamp | photon (380 to 750 nm, visible spectrum) [extracellular space] → 0.12093 photon (406 to 454 nm, indigo/blue) [thylakoid lumen] + 0.191655 photon (378 to 482 nm, violet/blue) [thylakoid lumen] + 0.134004 photon (417 to 472 nm, indigo/blue) [chloroplast] + 0.119049 photon (608 to 666 nm, orange/red) [chloroplast] + 0.0401929 photon (659 to 684 nm, red) [thylakoid lumen] + 0.0452113 photon (662 to 691 nm, red) [thylakoid lumen] + 0.119084 Photon (451 to 526 nm, blue/green) [chloroplast] | several | - | - | - Closed in the default model.
spectral decomposition of high pressure sodium lamp | photon (380 to 750 nm, visible spectrum) [extracellular space] → 0.0151965 photon (406 to 454 nm, indigo/blue) [thylakoid lumen] + 0.0328055 photon (378 to 482 nm, violet/blue) [thylakoid lumen] + 0.02772 photon (417 to 472 nm, indigo/blue) [chloroplast] + 0.242893 photon (608 to 666 nm, orange/red) [chloroplast] + 0.0514568 photon (659 to 684 nm, red) [thylakoid lumen] + 0.0536969 photon (662 to 691 nm, red) [thylakoid lumen] + 0.058194 Photon (451 to 526 nm, blue/green) [chloroplast] | several | - | - | - Closed in the default model.
spectral decomposition of growth room | photon (380 to 750 nm, visible spectrum) [extracellular space] → 4.11266e-05 photon (281 to 306 nm, UVB) [cytosol] + 0.0754123 photon (406 to 454 nm, indigo/blue) [thylakoid lumen] + 0.117406 photon (378 to 482 nm, violet/blue) [thylakoid lumen] + 0.0830332 photon (417 to 472 nm, indigo/blue) [chloroplast] + 0.20333 photon (608 to 666 nm, orange/red) [chloroplast] + 0.0570026 photon (659 to 684 nm, red) [thylakoid lumen] + 0.0643077 photon (662 to 691 nm, red) [thylakoid lumen] + 0.094128 Photon (451 to 526 nm, blue/green) [chloroplast] | several | - | - | - Closed in the default model.
spectral decomposition of white LED | photon (380 to 750 nm, visible spectrum) [extracellular space] → 0.000222204 photon (281 to 306 nm, UVB) [cytosol] + 0.00711767 photon (406 to 454 nm, indigo/blue) [thylakoid lumen] + 0.0459156 photon (378 to 482 nm, violet/blue) [thylakoid lumen] + 0.0273521 photon (417 to 472 nm, indigo/blue) [chloroplast] + 0.256809 photon (608 to 666 nm, orange/red) [chloroplast] + 0.0703213 photon (659 to 684 nm, red) [thylakoid lumen] + 0.0753153 photon (662 to 691 nm, red) [thylakoid lumen] + 0.15185 Photon (451 to 526 nm, blue/green) [chloroplast] | several | - | - | - Closed in the default model.
spectral decomposition of red LED array (653nm) | photon (380 to 750 nm, visible spectrum) [extracellular space] → 0.870291 photon (608 to 666 nm, orange/red) [chloroplast] + 0.274325 photon (659 to 684 nm, red) [thylakoid lumen] + 0.195494 photon (662 to 691 nm, red) [thylakoid lumen] | several | - | - | - Closed in the default model.
spectral decomposition of red LED (674nm) | photon (380 to 750 nm, visible spectrum) [extracellular space] → 0.265728 photon (608 to 666 nm, orange/red) [chloroplast] + 0.660147 photon (659 to 684 nm, red) [thylakoid lumen] + 0.725321 photon (662 to 691 nm, red) [thylakoid lumen] | several | - | - | - Closed in the default model.
spectral decomposition of an optimized LED for growth | photon (380 to 750 nm, visible spectrum) [extracellular space] → 0.220794 photon (608 to 666 nm, orange/red) [chloroplast] + 0.638343 photon (659 to 684 nm, red) [thylakoid lumen] + 0.733622 photon (662 to 691 nm, red) [thylakoid lumen] | several | - | - | - Closed in the default model.

Subsystem: Spectral decomposition